Serinicoccus-marinus (paromita98/RECONSTRUCTION-OF-GENOME-SCALE-METABOLIC-MODEL): purine deoxyribonucleosides degradation II
Organism: Serinicoccus marinus
13 reactions and 3 genes.

1. Adenosine aminohydrolase, EC 3.5.4.4
   H2O + H+ + Adenosine -> NH3 + Inosine  (cytosol)
   Genes: NZ_CP043808_1_2291045_2289915

2. inosine:phosphate alpha-D-ribosyltransferase, EC 2.4.2.1
   Phosphate + Inosine <-> Ribose 1-phosphate + HYXN  (cytosol)
   Genes: NZ_CP043808_1_244614_243925

3. Deoxyinosine:orthophosphate ribosyltransferase, EC 2.4.2.2, 2.4.2.4
   Phosphate + Deoxyinosine <-> HYXN + deoxyribose-1-phosphate  (cytosol)
   Genes: NZ_CP043808_1_2293569_2292340 or NZ_CP043808_1_244614_243925

4. Deoxyguanosine:orthophosphate ribosyltransferase, EC 2.4.2.2, 2.4.2.4
   Phosphate + Deoxyguanosine <-> Guanine + deoxyribose-1-phosphate  (cytosol)
   Genes: NZ_CP043808_1_2293569_2292340 or NZ_CP043808_1_244614_243925

5. guanosine:phosphate alpha-D-ribosyltransferase, EC 2.4.2.1
   Phosphate + Guanosine <-> Ribose 1-phosphate + Guanine  (cytosol)
   Genes: NZ_CP043808_1_244614_243925

6. Adenosine:phosphate alpha-D-ribosyltransferase, EC 2.4.2.1
   Phosphate + Adenosine <-> Adenine + Ribose 1-phosphate  (cytosol)
   Genes: NZ_CP043808_1_244614_243925

7. Deoxyadenosine:orthophosphate ribosyltransferase, EC 2.4.2.1
   Phosphate + Deoxyadenosine <-> Adenine + deoxyribose-1-phosphate  (cytosol)
   Genes: NZ_CP043808_1_244614_243925

8. deoxyuridine:orthophosphate 2-deoxy-D-ribosyltransferase, EC 2.4.2.2, 2.4.2.4
   Phosphate + Deoxyuridine <-> Uracil + deoxyribose-1-phosphate  (cytosol)
   Genes: NZ_CP043808_1_2293569_2292340 or NZ_CP043808_1_244614_243925

9. purine-nucleoside:phosphate ribosyltransferase, EC 2.4.2.1
   Phosphate + Nebularine <-> Ribose 1-phosphate + Purine  (cytosol)
   Genes: NZ_CP043808_1_244614_243925

10. N-Ribosylnicotinamide:orthophosphate ribosyltransferase, EC 2.4.2.1
   Phosphate + N-Ribosylnicotinamide -> H+ + Nicotinamide + Ribose 1-phosphate  (cytosol)
   Genes: NZ_CP043808_1_244614_243925

11. Nicotinate D-ribonucleoside:orthophosphate ribosyltransferase, EC 2.4.2.1
   Phosphate + Nicotinate D-ribonucleoside -> H+ + Ribose 1-phosphate + Niacin  (cytosol)
   Genes: NZ_CP043808_1_244614_243925

12. Xanthosine:orthophosphate ribosyltransferase, EC 2.4.2.1
   Phosphate + Xanthosine -> Ribose 1-phosphate + XAN  (cytosol)
   Genes: NZ_CP043808_1_244614_243925

13. Deoxyadenosine aminohydrolase, EC 3.5.4.4
   H2O + H+ + Deoxyadenosine -> NH3 + Deoxyinosine  (cytosol)
   Genes: NZ_CP043808_1_2291045_2289915

Genes: NZ_CP043808_1_2291045_2289915, NZ_CP043808_1_244614_243925, NZ_CP043808_1_2293569_2292340